O-Antigen nucleotide sugar biosynthesis - Chlamydia trachomatis D-LC
KEGG pathway ctf00541
Organism: Chlamydia trachomatis D-LC (Prokaryotes > Bacteria > Chlamydiota > Chlamydia)
Projected from a reference pathway through KEGG orthologs, so not all of it need apply to this organism.
Class: Metabolism > Glycan biosynthesis and metabolism

Reactions
N-Acetyl-alpha-D-glucosamine 1-phosphate => UDP-N-acetyl-alpha-D-glucosamine. UTP + N-Acetyl-alpha-D-glucosamine 1-phosphate <=> Diphosphate + UDP-N-acetyl-alpha-D-glucosamine (R00416, EC 2.7.7.23). Catalysed by bifunctional UDP-N-acetylglucosamine pyrophosphorylase / glucosamine-1-phosphate N-acetyltransferase: glmU (CTDLC_0629).

Other genes on the map
mrsA_1 (CTDLC_0295): Phosphoglucomutase [K01840; EC 5.4.2.8]
